Carnitine shuttle (cytosolic) in Homo sapiens
Subsystem of BtaSBML2964 (kaist-sbml/BtaSBML2964), a genome-scale metabolic model of Homo sapiens. It holds 57 reactions and 3 genes.

1. Acetyl-CoA:carnitine O-acetyltransferase (MAR02591), EC 2.3.1.21
   CoA + O-acetylcarnitine ⇌ acetyl-CoA + L-carnitine  (cytosol)
   Genes: CPT1A or CPT1B or CPT1C
   Evidence: PMID 14598172, 2351134, 6361812, 8132483
   KEGG R02396; MetaNetX MNXR96926

2. MAR00159, EC 2.3.1.21
   butyryl-CoA + L-carnitine ⇌ CoA + O-butanoylcarnitine  (cytosol)
   Genes: CPT1A or CPT1B or CPT1C
   Evidence: PMID 12133002, 4475632, 5810070

3. MAR02594, EC 2.3.1.21
   CoA + O-propanoylcarnitine ⇌ L-carnitine + propanoyl-CoA  (cytosol)
   Genes: CPT1A or CPT1B or CPT1C
   Evidence: PMID 12133002, 4475632, 5810070

4. palmitoyl-CoA:L-carnitine O-palmitoyltransferase (MAR02599), EC 2.3.1.21
   CoA + malonyl-carnitin ⇌ L-carnitine + malonyl-CoA  (cytosol)
   Genes: CPT1A or CPT1B or CPT1C
   Evidence: PMID 1735445, 1988962, 2355017, 6361812, 7892212
   KEGG R01923; MetaNetX MNXR105343, MNXR107232

5. MAR02602, EC 2.3.1.21
   CoA + dodecanoylcarnitine ⇌ lauroyl-CoA + L-carnitine  (cytosol)
   Genes: CPT1A or CPT1B or CPT1C

6. MAR02605, EC 2.3.1.21
   CoA + tridecanoylcarnitine ⇌ L-carnitine + tridecanoyl-CoA  (cytosol)
   Genes: CPT1A or CPT1B or CPT1C

7. MAR02608, EC 2.3.1.21
   CoA + tetradecanoylcarnitine ⇌ L-carnitine + myristoyl-CoA  (cytosol)
   Genes: CPT1A or CPT1B or CPT1C

8. MAR02611, EC 2.3.1.21
   (9E)-tetradecenoyl-CoA + L-carnitine ⇌ CoA + tetradecenoylcarnitine(5)  (cytosol)
   Genes: CPT1A or CPT1B or CPT1C

9. MAR02614, EC 2.3.1.21
   (7Z)-tetradecenoyl-CoA + L-carnitine ⇌ CoA + tetradecenoylcarnitine(7)  (cytosol)
   Genes: CPT1A or CPT1B or CPT1C

10. MAR02620, EC 2.3.1.21
   5-tetradecenoyl-CoA + L-carnitine ⇌ CoA + tetradecenoylcarnitine(9)  (cytosol)
   Genes: CPT1A or CPT1B or CPT1C

11. MAR02623, EC 2.3.1.21
   CoA + pentadecanoylcarnitine ⇌ L-carnitine + pentadecanoyl-CoA  (cytosol)
   Genes: CPT1A or CPT1B or CPT1C

12. palmitoyl-CoA:L-carnitine O-palmitoyltransferase (MAR02626), EC 2.3.1.21
   CoA + L-palmitoylcarnitine ⇌ L-carnitine + palmitoyl-CoA  (cytosol)
   Genes: CPT1A or CPT1B or CPT1C
   Evidence: PMID 1735445, 1988962, 2355017, 6361812, 7892212, 14517221, 9691089, 11790793, 14711372, 11356169, 9344464
   KEGG R01923; MetaNetX MNXR107232, MNXR96384

13. MAR02633, EC 2.3.1.21
   7-hexadecenoyl-CoA + L-carnitine ⇌ CoA + hexadecenoylcarnitine(9)  (cytosol)
   Genes: CPT1A or CPT1B or CPT1C

14. palmitoyl-CoA:L-carnitine O-palmitoyltransferase (MAR02636), EC 2.3.1.21
   CoA + palmitoleoyl-carnitine ⇌ L-carnitine + palmitoleoyl-CoA  (cytosol)
   Genes: CPT1A or CPT1B or CPT1C
   Evidence: PMID 1735445, 1988962, 2355017, 6361812, 7892212
   KEGG R01923; MetaNetX MNXR107232

15. MAR02642, EC 2.3.1.21
   CoA + heptadecanoylcarnitine ⇌ heptadecanoyl-CoA + L-carnitine  (cytosol)
   Genes: CPT1A or CPT1B or CPT1C

16. MAR02648, EC 2.3.1.21
   (10Z)-heptadecenoyl-CoA + L-carnitine ⇌ CoA + heptadecenoylcarnitine(7)  (cytosol)
   Genes: CPT1A or CPT1B or CPT1C

17. MAR02651, EC 2.3.1.21
   9-heptadecenoyl-CoA + L-carnitine ⇌ CoA + heptadecenoylcarnitine(8)  (cytosol)
   Genes: CPT1A or CPT1B or CPT1C

18. MAR02654, EC 2.3.1.21
   CoA + stearoylcarnitine ⇌ L-carnitine + stearoyl-CoA  (cytosol)
   Genes: CPT1A or CPT1B or CPT1C

19. MAR02657, EC 2.3.1.21
   (13Z)-octadecenoyl-CoA + L-carnitine ⇌ CoA + octadecenoylcarnitine(5)  (cytosol)
   Genes: CPT1A or CPT1B or CPT1C

20. MAR02660, EC 2.3.1.21
   CoA + octadecenoylcarnitine(7) ⇌ cis-vaccenoyl-CoA + L-carnitine  (cytosol)
   Genes: CPT1A or CPT1B or CPT1C

21. MAR02663, EC 2.3.1.21
   CoA + L-oleoylcarnitine ⇌ L-carnitine + oleoyl-CoA  (cytosol)
   Genes: CPT1A or CPT1B or CPT1C
   Evidence: PMID 1735445, 1988962, 2355017, 6361812, 7892212

22. MAR02666, EC 2.3.1.21
   (9E)-octadecenoyl-CoA + L-carnitine ⇌ (9E)-octadecenoylcarnitine + CoA  (cytosol)
   Genes: CPT1A or CPT1B or CPT1C

23. MAR02669, EC 2.3.1.21
   (7Z)-octadecenoyl-CoA + L-carnitine ⇌ CoA + octadecenoylcarnitine(11)  (cytosol)
   Genes: CPT1A or CPT1B or CPT1C

24. MAR02672, EC 2.3.1.21
   (6Z,9Z)-octadecadienoyl-CoA + L-carnitine ⇌ (6Z,9Z)-octadecadienoylcarnitine + CoA  (cytosol)
   Genes: CPT1A or CPT1B or CPT1C

25. MAR02675, EC 2.3.1.21
   CoA + nonadecanoylcarnitine ⇌ L-carnitine + nonadecanoyl-CoA  (cytosol)
   Genes: CPT1A or CPT1B or CPT1C

26. MAR02678, EC 2.3.1.21
   CoA + eicosanoylcarnitine ⇌ eicosanoyl-CoA + L-carnitine  (cytosol)
   Genes: CPT1A or CPT1B or CPT1C

27. MAR02681, EC 2.3.1.21
   (13Z)-eicosenoyl-CoA + L-carnitine ⇌ CoA + eicosenoylcarnitine(7)  (cytosol)
   Genes: CPT1A or CPT1B or CPT1C

28. MAR02684, EC 2.3.1.21
   (11Z)-eicosenoyl-CoA + L-carnitine ⇌ CoA + eicosenoylcarnitine(9)  (cytosol)
   Genes: CPT1A or CPT1B or CPT1C

29. MAR02687, EC 2.3.1.21
   9-eicosenoyl-CoA + L-carnitine ⇌ CoA + eicosenoylcarnitine(11)  (cytosol)
   Genes: CPT1A or CPT1B or CPT1C

30. MAR02690, EC 2.3.1.21
   (8Z,11Z)-eicosadienoyl-CoA + L-carnitine ⇌ (8Z,11Z)-eicosadienoylcarnitine + CoA  (cytosol)
   Genes: CPT1A or CPT1B or CPT1C

31. MAR02693, EC 2.3.1.21
   (5Z,8Z,11Z)-eicosatrienoyl-CoA + L-carnitine ⇌ (5Z,8Z,11Z)-eicosatrienoylcarnitine + CoA  (cytosol)
   Genes: CPT1A or CPT1B or CPT1C

32. MAR02699, EC 2.3.1.21
   CoA + heneicosanoylcarnitine ⇌ heneicosanoyl-CoA + L-carnitine  (cytosol)
   Genes: CPT1A or CPT1B or CPT1C

33. MAR02702, EC 2.3.1.21
   CoA + docosanoylcarnitine ⇌ docosanoyl-CoA + L-carnitine  (cytosol)
   Genes: CPT1A or CPT1B or CPT1C

34. MAR02705, EC 2.3.1.21
   (13Z)-docosenoyl-CoA + L-carnitine ⇌ CoA + docosenoylcarnitine  (cytosol)
   Genes: CPT1A or CPT1B or CPT1C

35. MAR02708, EC 2.3.1.21
   (11Z)-docosenoyl-CoA + L-carnitine ⇌ CoA + docosenoylcarnitine(11)  (cytosol)
   Genes: CPT1A or CPT1B or CPT1C

36. MAR02711, EC 2.3.1.21
   CoA + octadecatrienoylcarnitine ⇌ L-carnitine + linolenoyl-CoA  (cytosol)
   Genes: CPT1A or CPT1B or CPT1C

37. MAR02714, EC 2.3.1.21
   (6Z,9Z,12Z,15Z)-octadecatetraenoyl-CoA + L-carnitine ⇌ (6Z,9Z,12Z,15Z)-octadecatetraenoylcarnitine + CoA  (cytosol)
   Genes: CPT1A or CPT1B or CPT1C

38. MAR02717, EC 2.3.1.21
   (8Z,11Z,14Z,17Z)-eicosatetraenoyl-CoA + L-carnitine ⇌ (8Z,11Z,14Z,17Z)-eicosatetraenoylcarnitine + CoA  (cytosol)
   Genes: CPT1A or CPT1B or CPT1C

39. MAR02720, EC 2.3.1.21
   (5Z,8Z,11Z,14Z,17Z)-eicosapentaenoyl-CoA + L-carnitine ⇌ (5Z,8Z,11Z,14Z,17Z)-eicosapentaenoylcarnitine + CoA  (cytosol)
   Genes: CPT1A or CPT1B or CPT1C

40. MAR02726, EC 2.3.1.21
   (7Z,10Z,13Z,16Z,19Z)-docosapentaenoyl-CoA + L-carnitine ⇌ (7Z,10Z,13Z,16Z,19Z)-docosapentaenoylcarnitine + CoA  (cytosol)
   Genes: CPT1A or CPT1B or CPT1C

41. MAR02730, EC 2.3.1.21
   (4Z,7Z,10Z,13Z,16Z,19Z)-docosahexaenoyl-CoA + L-carnitine ⇌ CoA + docosahexaenoylcarnitine  (cytosol)
   Genes: CPT1A or CPT1B or CPT1C

42. MAR02733, EC 2.3.1.21
   (11Z,14Z,17Z)-eicosatrienoyl-CoA + L-carnitine ⇌ (11Z,14Z,17Z)-eicosatrienoylcarnitine + CoA  (cytosol)
   Genes: CPT1A or CPT1B or CPT1C

43. MAR02736, EC 2.3.1.21
   13,16,19-docosatrienoyl-CoA + L-carnitine ⇌ 13,16,19-docosatrienoylcarnitine + CoA  (cytosol)
   Genes: CPT1A or CPT1B or CPT1C

44. MAR02739, EC 2.3.1.21
   10,13,16,19-docosatetraenoyl-CoA + L-carnitine ⇌ 10,13,16,19-docosatetraenoylcarnitine + CoA  (cytosol)
   Genes: CPT1A or CPT1B or CPT1C

45. palmitoyl-CoA:L-carnitine O-palmitoyltransferase (MAR02742), EC 2.3.1.21
   CoA + linoleic-carnitine ⇌ L-carnitine + linoleoyl-CoA  (cytosol)
   Genes: CPT1A or CPT1B or CPT1C
   Evidence: PMID 1735445, 1988962, 2355017, 6361812, 7892212
   KEGG R01923; MetaNetX MNXR107232

46. MAR02746, EC 2.3.1.21
   CoA + gamma-linolenoylcarnitine ⇌ gamma-linolenoyl-CoA + L-carnitine  (cytosol)
   Genes: CPT1A or CPT1B or CPT1C

47. MAR02752, EC 2.3.1.21
   CoA + eicosatrienoylcarnitine ⇌ dihomo-gamma-linolenoyl-CoA + L-carnitine  (cytosol)
   Genes: CPT1A or CPT1B or CPT1C

48. palmitoyl-CoA:L-carnitine O-palmitoyltransferase (MAR02755), EC 2.3.1.21
   arachidonyl-carnitine + CoA ⇌ arachidonyl-CoA + L-carnitine  (cytosol)
   Genes: CPT1A or CPT1B or CPT1C
   Evidence: PMID 1735445, 1988962, 2355017, 6361812, 7892212
   KEGG R01923; MetaNetX MNXR107232, MNXR96400

49. MAR02759, EC 2.3.1.21
   (7Z,10Z,13Z,16Z)-docosatetraenoyl-CoA + L-carnitine ⇌ CoA + ocosatetraenoylcarnitine  (cytosol)
   Genes: CPT1A or CPT1B or CPT1C

50. MAR02762, EC 2.3.1.21
   (4Z,7Z,10Z,13Z,16Z)-docosapentaenoyl-CoA + L-carnitine ⇌ (4Z,7Z,10Z,13Z,16Z)-docosapentaenoylcarnitine + CoA  (cytosol)
   Genes: CPT1A or CPT1B or CPT1C

51. MAR02768, EC 2.3.1.21
   (11Z,14Z)-eicosadienoyl-CoA + L-carnitine ⇌ CoA + eicosadienoylcarnitine  (cytosol)
   Genes: CPT1A or CPT1B or CPT1C

52. MAR02771, EC 2.3.1.21
   (13Z,16Z)-docosadienoyl-CoA + L-carnitine ⇌ (13Z,16Z)-docosadienoylcarnitine + CoA + H+  (cytosol)
   Genes: CPT1A or CPT1B or CPT1C

53. MAR02774, EC 2.3.1.21
   10,13,16-docosatrienoyl-CoA + L-carnitine ⇌ 10,13,16-docosatrienoylcarnitine + CoA  (cytosol)
   Genes: CPT1A or CPT1B or CPT1C

54. MAR02877, EC 2.3.1.21
   12,15,18,21-tetracosatetraenoyl-CoA + L-carnitine ⇌ 12,15,18,21-tetracosatetraenoylcarnitine + CoA  (cytosol)
   Genes: CPT1A or CPT1B or CPT1C

55. Octanoyl-CoA:L-carnitine O-octanoyltransferase (MAR03032), EC 2.3.1.21
   CoA + L-octanoylcarnitine ⇌ L-carnitine + octanoyl-CoA  (cytosol)
   Genes: CPT1A or CPT1B or CPT1C
   Evidence: PMID 1735445, 1988962, 2355017, 6361812, 7892212
   KEGG R03779

56. MAR03521
   4(R),8-dimethyl-nonanoyl-CoA + L-carnitine ⇌ 4,8-dimethylnonanoylcarnitine + CoA  (cytosol)
   MetaNetX MNXR96377

57. MAR08419
   2(S),6-dimethyl-heptanoyl-CoA + L-carnitine ⇌ 2,6-dimethylheptanoyl-carnitine + CoA  (cytosol)
   MetaNetX MNXR97521

Genes: CPT1A, CPT1B, CPT1C